Propanoate metabolism in an organism or community that the file does not name
Subsystem of The Consensus Genome-Scale Metabolic Model of Yeast (rpazuki/Organisms-Of-Interest), a genome-scale metabolic model of an organism or community that the file does not name. It holds 23 reactions and 20 genes.

1. 4-aminobutyrate transaminase, EC 2.6.1.19
   2-oxoglutarate + gamma-aminobutyrate → L-glutamate + succinic semialdehyde  (cytoplasm)
   Genes: YGR019W [Fusarium_graminearum@Seq_10011] or YGR019W [Fusarium_graminearum@Seq_5944]
   Evidence: PMID 10590462

2. acetyl-CoA synthetase, EC 6.2.1.1
   acetate + ATP + CoA → acetyl-CoA + AMP + diphosphate  (cytoplasm)
   Genes: YAL054C [Fusarium_graminearum@Seq_12217] or YAL054C [Fusarium_graminearum@Seq_8015]
   Evidence: PMID 8910545

3. acetyl-CoA C-acetyltransferase, EC 2.3.1.9
   2 acetyl-CoA ⇌ acetoacetyl-CoA + CoA  (cytoplasm)
   Genes: YPL028W [Fusarium_graminearum@Seq_6741]

4. acetyl-CoA carboxylase, reaction, EC 6.3.4.14
   acetyl-CoA + ATP + bicarbonate → ADP + H+ + malonyl-CoA + phosphate  (cytoplasm)
   Genes: YDL141W [Fusarium_graminearum@Seq_2959] and YNR016C [Fusarium_graminearum@Seq_12027]

5. acetyl-CoA synthetase, EC 6.2.1.1
   acetate + ATP + CoA → acetyl-CoA + AMP + diphosphate  (mitochondrion)
   Genes: YAL054C [Fusarium_graminearum@Seq_12217] or YAL054C [Fusarium_graminearum@Seq_8015]

6. acetyl-CoA C-acetyltransferase, EC 2.3.1.9
   2 acetyl-CoA ⇌ acetoacetyl-CoA + CoA  (mitochondrion)
   Genes: YPL028W [Fusarium_graminearum@Seq_6741]

7. acetyl-Coa carboxylase, EC 6.3.4.14, 6.4.1.2
   acetyl-CoA + ATP + bicarbonate → ADP + H+ + malonyl-CoA + phosphate  (mitochondrion)
   Genes: YNR016C [Fusarium_graminearum@Seq_12027]
   Evidence: PMID 14761959

8. acetyl-CoA synthetase nuclear, EC 6.2.1.1
   acetate + ATP + CoA → acetyl-CoA + AMP + diphosphate  (nucleus)
   Genes: YAL054C [Fusarium_graminearum@Seq_12217] or YAL054C [Fusarium_graminearum@Seq_8015]
   Evidence: PMID 16857587

9. aconitase, EC 4.2.1.79
   2-methylcitrate ⇌ (2S,3R)-3-hydroxybutane-1,2,3-tricarboxylic acid  (mitochondrion)
   Genes: YPR002W [Fusarium_graminearum@Seq_2185]
   Evidence: PMID 16332871

10. glycine cleavage system, EC 1.4.4.2, 1.8.1.4, 2.1.2.10
   L-glycine + NAD + THF → 5,10-methylenetetrahydrofolate + ammonium + CO2 + NADH  (mitochondrion)
   Genes: (YAL044C [Fusarium_graminearum@Seq_10429] and YDR019C [Fusarium_graminearum@Seq_10625] and YFL018C [Fusarium_graminearum@Seq_10653] and YMR189W [Fusarium_graminearum@Seq_12195]) or (YAL044C [Fusarium_graminearum@Seq_6502] and YDR019C [Fusarium_graminearum@Seq_10625] and YFL018C [Fusarium_graminearum@Seq_10653] and YMR189W [Fusarium_graminearum@Seq_12195])

11. itaconate-CoA ligase (ADP-forming), EC 6.2.1.5
   ATP + CoA + itaconate ⇌ ADP + itaconyl-CoA + phosphate  (mitochondrion)
   Genes: YGR244C [Fusarium_graminearum@Seq_11670] and YOR142W [Fusarium_graminearum@Seq_5141]
   Evidence: PMID 9874242

12. L-lactaldehyde:NADP+ 1-oxidoreductase, EC 1.1.1.-, 1.1.1.21, 1.1.1.265, 1.1.1.283
   H+ + methylglyoxal + NADPH → (S)-lactaldehyde + NADP(+)  (cytoplasm)
   Genes: YGL039W [Fusarium_graminearum@Seq_1447] or YHR104W [Fusarium_graminearum@Seq_3312] or YGL039W [Fusarium_graminearum@Seq_5418] or YHR104W [Fusarium_graminearum@Seq_924]
   Evidence: PMID 12722185

13. pyruvate dehydrogenase, EC 1.2.4.1, 1.8.1.4, 2.3.1.12
   CoA + NAD + pyruvate → acetyl-CoA + CO2 + NADH  (mitochondrion)
   Genes: YBR221C [Fusarium_graminearum@Seq_2456] and YER178W [Fusarium_graminearum@Seq_7159] and YFL018C [Fusarium_graminearum@Seq_10653] and YGR193C [Fusarium_graminearum@Seq_9351] and YNL071W [Fusarium_graminearum@Seq_9831]
   Evidence: PMID 8433986

14. tetrahydrofolate aminomethyltransferase, EC 1.4.4.2, 1.8.1.4, 2.1.2.10
   5,10-methenyl-THF + H2O → 5-formyltetrahydrofolic acid + H+  (mitochondrion)
   Genes: (YAL044C [Fusarium_graminearum@Seq_10429] and YDR019C [Fusarium_graminearum@Seq_10625] and YFL018C [Fusarium_graminearum@Seq_10653] and YMR189W [Fusarium_graminearum@Seq_12195]) or (YAL044C [Fusarium_graminearum@Seq_6502] and YDR019C [Fusarium_graminearum@Seq_10625] and YFL018C [Fusarium_graminearum@Seq_10653] and YMR189W [Fusarium_graminearum@Seq_12195])

15. glycine-cleavage complex (lipoamide), EC 1.4.4.2, 1.8.1.4, 2.1.2.10
   H+ + L-glycine + lipoamide → CO2 + S(8)-aminomethyldihydrolipoamide  (mitochondrion)
   Genes: (YAL044C [Fusarium_graminearum@Seq_10429] and YDR019C [Fusarium_graminearum@Seq_10625] and YFL018C [Fusarium_graminearum@Seq_10653] and YMR189W [Fusarium_graminearum@Seq_12195]) or (YAL044C [Fusarium_graminearum@Seq_6502] and YDR019C [Fusarium_graminearum@Seq_10625] and YFL018C [Fusarium_graminearum@Seq_10653] and YMR189W [Fusarium_graminearum@Seq_12195])

16. glycine-cleavage system (lipoamide), EC 1.4.4.2, 1.8.1.4, 2.1.2.10
   S(8)-aminomethyldihydrolipoamide + THF → 5,10-methylenetetrahydrofolate + ammonium + dihydrolipoamide  (mitochondrion)
   Genes: (YAL044C [Fusarium_graminearum@Seq_10429] and YDR019C [Fusarium_graminearum@Seq_10625] and YFL018C [Fusarium_graminearum@Seq_10653] and YMR189W [Fusarium_graminearum@Seq_12195]) or (YAL044C [Fusarium_graminearum@Seq_6502] and YDR019C [Fusarium_graminearum@Seq_10625] and YFL018C [Fusarium_graminearum@Seq_10653] and YMR189W [Fusarium_graminearum@Seq_12195])

17. glycine-cleavage complex (lipoamide), EC 1.2.4.2, 1.4.4.2, 1.8.1.4, 2.1.2.10, 2.3.1.61
   dihydrolipoamide + NAD → H+ + lipoamide + NADH  (mitochondrion)
   Genes: (YAL044C [Fusarium_graminearum@Seq_10429] and YDR019C [Fusarium_graminearum@Seq_10625] and YFL018C [Fusarium_graminearum@Seq_10653] and YMR189W [Fusarium_graminearum@Seq_12195]) or (YDR148C [Fusarium_graminearum@Seq_10455] and YFL018C [Fusarium_graminearum@Seq_10653] and YIL125W [Fusarium_graminearum@Seq_4704]) or (YAL044C [Fusarium_graminearum@Seq_6502] and YDR019C [Fusarium_graminearum@Seq_10625] and YFL018C [Fusarium_graminearum@Seq_10653] and YMR189W [Fusarium_graminearum@Seq_12195])

18. oxoglutarate dehydrogenase (lipoamide), EC 1.2.4.2, 1.8.1.4, 2.3.1.61
   2-oxoglutarate + H+ + lipoamide → CO2 + S(8)-succinyldihydrolipoamide  (mitochondrion)
   Genes: YDR148C [Fusarium_graminearum@Seq_10455] and YFL018C [Fusarium_graminearum@Seq_10653] and YIL125W [Fusarium_graminearum@Seq_4704]
   Evidence: PMID 10224250

19. oxoglutarate dehydrogenase (dihydrolipoamide S-succinyltransferase), EC 1.2.4.2, 1.8.1.4, 2.3.1.61
   CoA + S(8)-succinyldihydrolipoamide → dihydrolipoamide + succinyl-CoA  (mitochondrion)
   Genes: YDR148C [Fusarium_graminearum@Seq_10455] and YFL018C [Fusarium_graminearum@Seq_10653] and YIL125W [Fusarium_graminearum@Seq_4704]
   Evidence: PMID 2178788

20. succinate-CoA ligase (ADP-forming), EC 6.2.1.5
   ADP + phosphate + succinyl-CoA → ATP + CoA + succinate  (mitochondrion)
   Genes: YGR244C [Fusarium_graminearum@Seq_11670] and YOR142W [Fusarium_graminearum@Seq_5141]
   Evidence: PMID 9874242

21. glycine-cleavage complex (lipoylprotein), EC 1.4.4.2, 1.8.1.4, 2.1.2.10
   H+ + L-glycine + lipoylprotein → CO2 + S(8)-aminomethyldihydrolipoylprotein  (mitochondrion)
   Genes: (YAL044C [Fusarium_graminearum@Seq_10429] and YDR019C [Fusarium_graminearum@Seq_10625] and YFL018C [Fusarium_graminearum@Seq_10653] and YMR189W [Fusarium_graminearum@Seq_12195]) or (YAL044C [Fusarium_graminearum@Seq_6502] and YDR019C [Fusarium_graminearum@Seq_10625] and YFL018C [Fusarium_graminearum@Seq_10653] and YMR189W [Fusarium_graminearum@Seq_12195])

22. glycine-cleavage complex (lipoylprotein), EC 1.4.4.2, 1.8.1.4, 2.1.2.10
   S(8)-aminomethyldihydrolipoylprotein + THF → 5,10-methylenetetrahydrofolate + ammonium + dihydrolipoylprotein  (mitochondrion)
   Genes: (YAL044C [Fusarium_graminearum@Seq_10429] and YDR019C [Fusarium_graminearum@Seq_10625] and YFL018C [Fusarium_graminearum@Seq_10653] and YMR189W [Fusarium_graminearum@Seq_12195]) or (YAL044C [Fusarium_graminearum@Seq_6502] and YDR019C [Fusarium_graminearum@Seq_10625] and YFL018C [Fusarium_graminearum@Seq_10653] and YMR189W [Fusarium_graminearum@Seq_12195])

23. glycine-cleavage complex (lipoylprotein), EC 1.4.4.2, 1.8.1.4, 2.1.2.10
   dihydrolipoylprotein + NAD → H+ + lipoylprotein + NADH  (mitochondrion)
   Genes: (YAL044C [Fusarium_graminearum@Seq_10429] and YDR019C [Fusarium_graminearum@Seq_10625] and YFL018C [Fusarium_graminearum@Seq_10653] and YMR189W [Fusarium_graminearum@Seq_12195]) or (YAL044C [Fusarium_graminearum@Seq_6502] and YDR019C [Fusarium_graminearum@Seq_10625] and YFL018C [Fusarium_graminearum@Seq_10653] and YMR189W [Fusarium_graminearum@Seq_12195])